A KEGG organism pathway
Organism: Dickeya fangzhongdai ND14b (Prokaryotes > Bacteria > Enterobacteria > Dickeya)
Genes are placed on KEGG's reference pathway by orthology. The organism may not use every step.

## Reactions
2,5-Dichloro-carboxymethylenebut-2-en-4-olide => 2,5-Dichloro-4-oxohex-2-enedioate. 2,5-Dichloro-carboxymethylenebut-2-en-4-olide + H2O <=> 2,5-Dichloro-4-oxohex-2-enedioate (R06835, EC 3.1.1.45). Catalysed by carboxymethylenebutenolidase: LH89_11335.
cis-2-Chloro-4-carboxymethylenebut-2-en-1,4-olide => 2-Chloromaleylacetate. cis-2-Chloro-4-carboxymethylenebut-2-en-1,4-olide + H2O <=> 2-Chloromaleylacetate (R05511, EC 3.1.1.45). Catalysed by carboxymethylenebutenolidase: LH89_11335.
trans-4-Carboxymethylenebut-2-en-4-olide => 2-Maleylacetate. trans-4-Carboxymethylenebut-2-en-4-olide + H2O <=> 2-Maleylacetate (R06838, EC 3.1.1.45). Catalysed by carboxymethylenebutenolidase: LH89_11335.
cis-4-Carboxymethylenebut-2-en-4-olide => 2-Maleylacetate. cis-4-Carboxymethylenebut-2-en-4-olide + H2O <=> 2-Maleylacetate (R03893, EC 3.1.1.45). Catalysed by carboxymethylenebutenolidase: LH89_11335.
Protoanemonin => cis-Acetylacrylate. Protoanemonin + H2O <=> cis-Acetylacrylate (R05510, EC 3.1.1.45). Catalysed by carboxymethylenebutenolidase: LH89_11335.
2,3,5-Trichlorodienelactone => 2,3,5-Trichloromaleylacetate. 2,3,5-Trichlorodienelactone + H2O <=> 2,3,5-Trichloromaleylacetate (R09136, EC 3.1.1.45). Catalysed by carboxymethylenebutenolidase: LH89_11335.

Name of this pathway: Chlorocyclohexane and chlorobenzene degradation - Dickeya fangzhongdai ND14b
KEGG pathway ced00361
Class: Metabolism > Xenobiotics biodegradation and metabolism
